One subsystem of model_modified (SysBioChalmers/EnzymeConstrained_humanModels), a genome-scale metabolic model of Homo sapiens: 32 reactions and 11 genes.

1. HMR_2305, EC 2.3.1.199
   H+ + malonyl-CoA + oleoyl-CoA → 3-oxo-11-cis-eicosenoyl-CoA + CO2 + CoA  (cytosol)
   Genes: ELOVL5 or ELOVL1 or ELOVL7 or ELOVL6 or ELOVL2
   Evidence: PMID 10970790

2. HMR_2307, EC 1.1.1.330
   3-oxo-11-cis-eicosenoyl-CoA + H+ + NADPH → 3(S)-hydroxy-11-cis-eicosenoyl-CoA + NADP+  (cytosol)
   Genes: HSD17B12
   Evidence: PMID 10970790

3. HMR_2309, EC 4.2.1.134
   3(S)-hydroxy-11-cis-eicosenoyl-CoA → H2O + trans,cis-2,11-eicosadienoyl-CoA  (cytosol)
   Genes: HACD3 or HIGD2A or HACD1 or HACD2
   Evidence: PMID 10970790

4. HMR_2311, EC 1.3.1.93
   H+ + NADPH + trans,cis-2,11-eicosadienoyl-CoA → (11Z)-eicosenoyl-CoA + NADP+  (cytosol)
   Genes: TECR
   Evidence: PMID 10970790

5. HMR_2315, EC 2.3.1.199
   (11Z)-eicosenoyl-CoA + H+ + malonyl-CoA → 3-oxo-13cis-docosenoyl-CoA + CO2 + CoA  (cytosol)
   Genes: ELOVL5 or ELOVL1 or ELOVL7 or ELOVL6 or ELOVL2
   Evidence: PMID 10970790

6. HMR_2317, EC 1.1.1.330
   3-oxo-13cis-docosenoyl-CoA + H+ + NADPH → 3(S)-hydroxy-13-cis-docosenoyl-CoA + NADP+  (cytosol)
   Genes: HSD17B12
   Evidence: PMID 10970790

7. HMR_2319, EC 4.2.1.134
   3(S)-hydroxy-13-cis-docosenoyl-CoA → H2O + trans,cis-2,13-docosadienoyl-CoA  (cytosol)
   Genes: HACD3 or HIGD2A or HACD1 or HACD2
   Evidence: PMID 10970790

8. HMR_2321, EC 1.3.1.93
   H+ + NADPH + trans,cis-2,13-docosadienoyl-CoA → (13Z)-docosenoyl-CoA + NADP+  (cytosol)
   Genes: TECR
   Evidence: PMID 10970790

9. HMR_2324, EC 2.3.1.199
   (13Z)-docosenoyl-CoA + H+ + malonyl-CoA → 3-oxo-cis-15-tetracosaenoyl-CoA + CO2 + CoA  (cytosol)
   Genes: ELOVL5 or ELOVL1 or ELOVL7 or ELOVL6 or ELOVL2
   Evidence: PMID 10970790

10. HMR_2326, EC 1.1.1.330
   3-oxo-cis-15-tetracosaenoyl-CoA + H+ + NADPH → 3(S)-hydroxy-cis-15-tetracosaenoyl-CoA + NADP+  (cytosol)
   Genes: HSD17B12
   Evidence: PMID 10970790

11. HMR_2328, EC 4.2.1.134
   3(S)-hydroxy-cis-15-tetracosaenoyl-CoA → H2O + trans,cis-2,15-tetracosadienoyl-CoA  (cytosol)
   Genes: HACD3 or HIGD2A or HACD1 or HACD2
   Evidence: PMID 10970790

12. HMR_2330, EC 1.3.1.93
   H+ + NADPH + trans,cis-2,15-tetracosadienoyl-CoA → (15Z)-tetracosenoyl-CoA + NADP+  (cytosol)
   Genes: TECR
   Evidence: PMID 10970790

13. Very-Long-Chain 3-Oxoacyl Coenzyme A Synthase, EC 2.3.1.199
   (15Z)-tetracosenoyl-CoA + H+ + malonyl-CoA → 3-oxo-hexacosenoyl-CoA + CO2 + CoA  (cytosol)
   Genes: ELOVL5 or ELOVL1 or ELOVL7 or ELOVL6 or ELOVL2
   Evidence: PMID 10970790

14. Very-Long-Chain 3-Oxoacyl Coenzyme A Reductase, EC 1.1.1.330
   3-oxo-hexacosenoyl-CoA + H+ + NADPH → 3(S)-hydroxy-hexacosenoyl-CoA + NADP+  (cytosol)
   Genes: HSD17B12
   Evidence: PMID 10970790

15. Very-Long-Chain (3R)-3-Hydroxyacyl Coenzyme A Dehydratase, EC 4.2.1.134
   3(S)-hydroxy-hexacosenoyl-CoA → H2O + trans,cis-2,17-hexacosadienoyl-CoA  (cytosol)
   Genes: HACD3 or HIGD2A or HACD1 or HACD2
   Evidence: PMID 10970790

16. Very-Long-Chain Enoyl Coenzyme A Reductase, EC 1.3.1.93
   H+ + NADPH + trans,cis-2,17-hexacosadienoyl-CoA → hexacosenoyl-CoA + NADP+  (cytosol)
   Genes: TECR
   Evidence: PMID 10970790

17. Very-Long-Chain 3-Oxoacyl Coenzyme A Synthase, EC 2.3.1.199
   cis-vaccenoyl-CoA + H+ + malonyl-CoA → 3-oxo-13-cis-eicosenoyl-CoA + CO2 + CoA  (cytosol)
   Genes: ELOVL5 or ELOVL1 or ELOVL7 or ELOVL6 or ELOVL2
   Evidence: PMID 10970790

18. Very-Long-Chain 3-Oxoacyl Coenzyme A Reductase, EC 1.1.1.330
   3-oxo-13-cis-eicosenoyl-CoA + H+ + NADPH → 3(S)-hydroxy-13-cis-eicosenoyl-CoA + NADP+  (cytosol)
   Genes: HSD17B12
   Evidence: PMID 10970790

19. Very-Long-Chain (3R)-3-Hydroxyacyl Coenzyme A Dehydratase, EC 4.2.1.134
   3(S)-hydroxy-13-cis-eicosenoyl-CoA → H2O + trans,cis-2,13-eicosadienoyl-CoA  (cytosol)
   Genes: HACD3 or HIGD2A or HACD1 or HACD2
   Evidence: PMID 10970790

20. Very-Long-Chain Enoyl Coenzyme A Reductase, EC 1.3.1.93
   H+ + NADPH + trans,cis-2,13-eicosadienoyl-CoA → (13Z)-eicosenoyl-CoA + NADP+  (cytosol)
   Genes: TECR
   Evidence: PMID 10970790

21. Very-Long-Chain 3-Oxoacyl Coenzyme A Synthase, EC 2.3.1.199
   (7Z)-octadecenoyl-CoA + H+ + malonyl-CoA → 3-oxo-9-cis-eicosenoyl-CoA + CO2 + CoA  (cytosol)
   Genes: ELOVL5 or ELOVL1 or ELOVL7 or ELOVL6 or ELOVL2
   Evidence: PMID 10970790

22. Very-Long-Chain 3-Oxoacyl Coenzyme A Reductase, EC 1.1.1.330
   3-oxo-9-cis-eicosenoyl-CoA + H+ + NADPH → 3(S)-hydroxy-9-cis-eicosenoyl-CoA + NADP+  (cytosol)
   Genes: HSD17B12
   Evidence: PMID 10970790

23. Very-Long-Chain (3R)-3-Hydroxyacyl Coenzyme A Dehydratase, EC 4.2.1.134
   3(S)-hydroxy-9-cis-eicosenoyl-CoA → H2O + trans,cis-2,9-eicosadienoyl-CoA  (cytosol)
   Genes: HACD3 or HIGD2A or HACD1 or HACD2
   Evidence: PMID 10970790

24. Very-Long-Chain Enoyl Coenzyme A Reductase, EC 1.3.1.93
   H+ + NADPH + trans,cis-2,9-eicosadienoyl-CoA → 9-eicosenoyl-CoA + NADP+  (cytosol)
   Genes: TECR
   Evidence: PMID 10970790

25. Very-Long-Chain 3-Oxoacyl Coenzyme A Synthase, EC 2.3.1.199
   9-eicosenoyl-CoA + H+ + malonyl-CoA → 3-oxo-11cis-docosenoyl-CoA + CO2 + CoA  (cytosol)
   Genes: ELOVL5 or ELOVL1 or ELOVL7 or ELOVL6 or ELOVL2
   Evidence: PMID 10970790

26. Very-Long-Chain 3-Oxoacyl Coenzyme A Reductase, EC 1.1.1.330
   3-oxo-11cis-docosenoyl-CoA + H+ + NADPH → 3(S)-hydroxy-11-cis-docosenoyl-CoA + NADP+  (cytosol)
   Genes: HSD17B12
   Evidence: PMID 10970790

27. Very-Long-Chain (3R)-3-Hydroxyacyl Coenzyme A Dehydratase, EC 4.2.1.134
   3(S)-hydroxy-11-cis-docosenoyl-CoA → H2O + trans,cis-2,11-docosadienoyl-CoA  (cytosol)
   Genes: HACD3 or HIGD2A or HACD1 or HACD2
   Evidence: PMID 10970790

28. Very-Long-Chain Enoyl Coenzyme A Reductase, EC 1.3.1.93
   H+ + NADPH + trans,cis-2,11-docosadienoyl-CoA → (11Z)-docosenoyl-CoA + NADP+  (cytosol)
   Genes: TECR
   Evidence: PMID 10970790

29. Very-Long-Chain 3-Oxoacyl Coenzyme A Synthase, EC 2.3.1.199
   (6Z,9Z)-octadecadienoyl-CoA + H+ + malonyl-CoA → 3-oxo-eicosadienoyl-CoA + CO2 + CoA  (cytosol)
   Genes: ELOVL5 or ELOVL1 or ELOVL7 or ELOVL6 or ELOVL2
   Evidence: PMID 10970790

30. Very-Long-Chain 3-Oxoacyl Coenzyme A Reductase, EC 1.1.1.330
   3-oxo-eicosadienoyl-CoA + H+ + NADPH → 3(S)-hydroxy-3-oxo-eicosadienoyl-CoA + NADP+  (cytosol)
   Genes: HSD17B12
   Evidence: PMID 10970790

31. Very-Long-Chain (3R)-3-Hydroxyacyl Coenzyme A Dehydratase, EC 4.2.1.134
   3(S)-hydroxy-3-oxo-eicosadienoyl-CoA → H2O + trans,cis-2,8,11-eicosatrienoyl-CoA  (cytosol)
   Genes: HACD3 or HIGD2A or HACD1 or HACD2
   Evidence: PMID 10970790

32. Very-Long-Chain Enoyl Coenzyme A Reductase, EC 1.3.1.93
   H+ + NADPH + trans,cis-2,8,11-eicosatrienoyl-CoA → (8Z,11Z)-eicosadienoyl-CoA + NADP+  (cytosol)
   Genes: TECR
   Evidence: PMID 10970790

Subsystem: Fatty acid biosynthesis (unsaturated)